HepG2model (SysBioChalmers/EnzymeConstrained_humanModels): Transport, Golgi apparatus
Organism: Homo sapiens
24 reactions and 16 genes.

- ceramide pool [cytosol] => ceramide pool [Golgi apparatus]. HMR_0731, no gene assigned.
- PC-LD pool [cytosol] <=> PC-LD pool [Golgi apparatus]. HMR_0734, no gene assigned.
- UDP-galactose [cytosol] + UMP [Golgi apparatus] <=> UDP-galactose [Golgi apparatus] + UMP [cytosol]. HMR_0918, encoded by SLC35A3 or SLC35D2 or SLC35B4.
- UDP-xylose [cytosol] + UMP [Golgi apparatus] <=> UDP-xylose [Golgi apparatus] + UMP [cytosol]. HMR_4125, encoded by SLC35B4.
- UDP-glucuronate [cytosol] + UMP [Golgi apparatus] <=> UDP-glucuronate [Golgi apparatus] + UMP [cytosol]. HMR_7204, no gene assigned.
- UDP-N-acetyl-D-galactosamine [cytosol] + UMP [Golgi apparatus] <=> UDP-N-acetyl-D-galactosamine [Golgi apparatus] + UMP [cytosol]. HMR_7433, encoded by SLC35A2.
- UDP-N-acetylglucosamine [cytosol] + UMP [Golgi apparatus] <=> UDP-N-acetylglucosamine [Golgi apparatus] + UMP [cytosol]. HMR_7434, encoded by SLC35D2.
- Xyl-L-Ser-[protein] [endoplasmic reticulum] => Xyl-L-Ser-[protein] [Golgi apparatus]. HMR_7201, no gene assigned.
- UDP-N-acetylglucosamine [cytosol] => UDP-N-acetylglucosamine [Golgi apparatus]. HMR_7435, no gene assigned.
- glucose [cytosol] <=> glucose [Golgi apparatus]. HMR_7675, encoded by SLC2A1.
- CMP [Golgi apparatus] + CMP-N-acetylneuraminate [cytosol] <=> CMP [cytosol] + CMP-N-acetylneuraminate [Golgi apparatus]. HMR_7693, encoded by SLC35A1.
- GDP-L-fucose [cytosol] + GMP [Golgi apparatus] <=> GDP-L-fucose [Golgi apparatus] + GMP [cytosol]. HMR_7733, encoded by SLC35C1.
- PAPS [cytosol] <=> PAPS [Golgi apparatus]. HMR_7740, encoded by SLC35B2.
- GDP [cytosol] + H+ [cytosol] <=> GDP [Golgi apparatus] + H+ [Golgi apparatus]. HMR_7743, encoded by KPNA6 or XPO7 or XPO6.
- cGMP [cytosol] <=> cGMP [Golgi apparatus]. HMR 8084, no gene assigned.
- cAMP [cytosol] <=> cAMP [Golgi apparatus]. HMR 8086, no gene assigned.
- glucosylceramide pool [cytosol] <=> glucosylceramide pool [Golgi apparatus]. HMR_8146, encoded by CERT1.
- N-acetylgalactosamine [cytosol] <=> N-acetylgalactosamine [Golgi apparatus]. HMR_8193, no gene assigned.
- alpha-GalNAc-globoside [cytosol] <=> alpha-GalNAc-globoside [Golgi apparatus]. HMR_8199, no gene assigned.
- D-galactosyl-N-acylsphingosine [cytosol] <=> D-galactosyl-N-acylsphingosine [Golgi apparatus]. HMR_8205, no gene assigned.
- sulfatide galactocerebroside [cytosol] <=> sulfatide galactocerebroside [Golgi apparatus]. HMR_8207, no gene assigned.
- acetate [cytosol] <=> acetate [Golgi apparatus]. HMR_8496, encoded by SLC16A13.
- cholesterol [cytosol] <=> cholesterol [Golgi apparatus]. HMR 1916, encoded by HDLBP or NPC1.
- ATP [cytosol] + cholesterol [Golgi apparatus] + H2O [cytosol] => ADP [cytosol] + cholesterol [cytosol] + Pi [cytosol]. HMR_8661, encoded by ABCA1.

Genes: SLC35A3, SLC35D2, SLC35B4, HDLBP, NPC1, SLC35A2, SLC2A1, SLC35A1, SLC35C1, SLC35B2, KPNA6, XPO7, XPO6, CERT1, SLC16A13, ABCA1